One subsystem of Lactobacillus paracasei strain RI-210 (Tjmoutinho/Lactobacillus), a genome-scale metabolic model of Lacticaseibacillus paracasei: 10 reactions and 12 genes.
The model file names no subsystems; reactions are grouped by the subsystem or pathway that their identifiers have in BiGG, VMH, KEGG or MetaCyc, so a group may be only a fragment of its pathway.

1. Methylthioadenosine methylthioribohydrolase, EC 3.2.2.16, 3.2.2.9
   H2O + 5-Methylthioadenosine ⇌ Adenine + 5-Methylthio-D-ribose  (cytosol)
   Genes: 1597__SBML_DOTjSBML_DOT__peg_._1660 and 1597__SBML_DOTjSBML_DOT__peg_._1660

2. S-Adenosyl-L-homocysteine homocysteinylribohydrolase, EC 3.2.2.9
   H2O + S-Adenosyl-homocysteine ⇌ Adenine + S-Ribosylhomocysteine  (cytosol)
   Genes: 1597__SBML_DOTjSBML_DOT__peg_._1660 and 1597__SBML_DOTjSBML_DOT__peg_._1660

3. 3-Mercaptolactate:NAD+ oxidoreductase, EC 1.1.1.27
   NAD + 3-Mercaptolactate ⇌ NADH + H+ + Mercaptopyruvate  (cytosol)
   Genes: 1597__SBML_DOTjSBML_DOT__peg_._1638 or 1597__SBML_DOTjSBML_DOT__peg_._2940 or 1597__SBML_DOTjSBML_DOT__peg_._407 or 1597__SBML_DOTjSBML_DOT__peg_._880

4. S-Adenosyl-L-homocysteine hydrolase, EC 3.3.1.1
   H2O + S-Adenosyl-homocysteine ⇌ Homocysteine + Adenosine  (cytosol)
   Genes: 1597__SBML_DOTjSBML_DOT__peg_._1298

5. 5-Methyltetrahydropteroyltri-L-glutamate:L-homocysteine S-methyltransferase, EC 2.1.1.14
   Homocysteine + 5-Methyltetrahydropteroyltri-L-glutamate ⇌ L-Methionine + Tetrahydropteroyltri-L-glutamate  (cytosol)
   Genes: 1597__SBML_DOTjSBML_DOT__peg_._890

6. ATP:L-methionine S-adenosyltransferase, EC 2.5.1.6
   H2O + ATP + L-Methionine → Phosphate + PPi + S-Adenosyl-L-methionine + H+  (cytosol)
   Genes: 1597__SBML_DOTjSBML_DOT__peg_._2575

7. 5-Methyltetrahydrofolate:L-homocysteine S-methyltransferase, EC 2.1.1.13
   Homocysteine + 5-Methyltetrahydrofolate → L-Methionine + Tetrahydrofolate  (cytosol)

8. Succinyl-CoA:L-homoserine O-succinyltransferase, EC 2.3.1.46
   Succinyl-CoA + L-Homoserine → CoA + O-Succinyl-L-homoserine  (cytosol)
   Genes: 1597__SBML_DOTjSBML_DOT__peg_._3056

9. O3-acetyl-L-serine:hydrogen-sulfide 2-amino-2-carboxyethyltransferase, EC 2.5.1.47, 2.5.1.65
   H2S + O-Acetyl-L-serine → Acetate + L-Cysteine  (cytosol)
   Genes: 1597__SBML_DOTjSBML_DOT__peg_._3055

10. L-Cysteine hydrogen-sulfide-lyase (deaminating; pyruvate-forming), EC 4.1.99.1, 4.4.1.1, 4.4.1.28
   H2O + L-Cysteine → NH3 + Pyruvate + H+ + H2S  (cytosol)
   Genes: 1597__SBML_DOTjSBML_DOT__peg_._912 or 1597__SBML_DOTjSBML_DOT__peg_._2543

Subsystem: Cysteine and methionine metabolism